D-Glucarate and D-Galactarate Degradation (SMP0388988)

Organism: Bacteroides sp. 4_1_36
Category: Metabolite Pathway / Metabolic
Propagated by homology from SMP0000816

Description
Galactarate is a naturally occurring dicarboxylic acid analog of D-galactose. E. coli can use both diacid sugars galactarate and D-glucarate as the sole source of carbon for growth. The initial step in the degradation of galactarate is its dehydration to 5-dehydro-4-deoxy-D-glucarate(2--) by galactarate dehydratase. Glucaric acid can also be dehydrated by a glucarate dehydratase resulting in water and 5-dehydro-4-deoxy-D-glucarate(2--). The 5-dehydro-4-deoxy-D-glucarate(2--) is then metabolized by a alpha-dehydro-beta-deoxy-D-glucarate aldolase resulting in pyruvic acid and a tartonate semialdehyde. Pyruvic acid interacts with coenzyme A through a NAD driven Pyruvate dehydrogenase complex resulting in a carbon dioxide, an NADH and an acetyl-CoA. The tartronate semialdehyde interacts with a hydrogen ion through a NADPH driven tartronate semialdehyde reductase resulting in a NADP and a glyceric acid. The glyceric acid is phosphorylated by an ATP-driven glycerate kinase 2 resulting in an ADP, a hydrogen ion and a 2-phosphoglyceric acid. The latter compound is dehydrated by an enolase resulting in the release of water and a phosphoenolpyruvic acid. The phosphoenolpyruvic acid interacts with a hydrogen ion through an ADP driven pyruvate kinase resulting in an ATP and a pyruvic acid. The pyruvic acid then interacts with water and an ATP through a phosphoenolpyruvate synthetase resulting in the release of a hydrogen ion, a phosphate, an AMP and a Phosphoenolpyruvic acid.